seed.pwy580 in an organism or community that the file does not name
Subsystem of Bacteria_sp_5 (MetabioinfomicsLab/Sanguineti_2025_code), a genome-scale metabolic model of an organism or community that the file does not name. It holds 3 reactions and 2 genes.

reaction | equation | compartment | EC | gene rule | PMID
ATP:GTP 3'-diphosphotransferase | ATP + GTP → 2 H+ + AMP + Guanosine 5'-triphosphate,3'-diphosphate | cytosol | 2.7.6.5 | mca_mca_bin_89263_contig_134029_1430_30 | -
L-Histidine:tRNA(His) ligase (AMP-forming) | ATP + L-Histidine + tRNA(His) ⇌ PPi + H+ + AMP + L-Histidyl-tRNA(His) | cytosol | 6.1.1.21 | mca_mca_bin_89263_contig_142924_3_1136 | -
GDP diphosphokinase | ATP + GDP → 2 H+ + AMP + Guanosine 3',5'-bis(diphosphate) | cytosol | 2.7.6.5 | mca_mca_bin_89263_contig_134029_1430_30 | -

Genes: mca_mca_bin_89263_contig_134029_1430_30, mca_mca_bin_89263_contig_142924_3_1136